2-Oxocarboxylic acid metabolism - Thiocapsa sp. M50B4
KEGG pathway thim01210
Organism: Thiocapsa sp. M50B4 (Prokaryotes > Bacteria > other Gammaproteobacteria > Thiocapsa)
Genes are placed on KEGG's reference pathway by orthology. The organism may not use every step.
Class: Pathway map

Valine/isoleucine biosynthesis, pyruvate => valine / 2-oxobutanoate => isoleucine (module M00019, complete in this genome)
1) Pyruvate => (S)-2-Acetolactate. (S)-2-Acetolactate + CO2 <=> 2 Pyruvate (R00226, EC 2.2.1.6). Catalysed by acetolactate synthase I/II/III large subunit: KFB96_00720, ilvB (KFB96_11110); acetolactate synthase I/III small subunit: ilvN (KFB96_00725).
2) (S)-2-Acetolactate <=> 3-Hydroxy-3-methyl-2-oxobutanoic acid (R05071, EC 1.1.1.86). Catalysed by ketol-acid reductoisomerase: ilvC (KFB96_00730).
3) 3-Hydroxy-3-methyl-2-oxobutanoic acid => (R)-2,3-Dihydroxy-3-methylbutanoate. (R)-2,3-Dihydroxy-3-methylbutanoate + NADP+ <=> 3-Hydroxy-3-methyl-2-oxobutanoic acid + NADPH + H+ (R04440, EC 1.1.1.86). Catalysed by ketol-acid reductoisomerase: ilvC.
- Alternative to steps 2-3: (S)-2-Acetolactate => (R)-2,3-Dihydroxy-3-methylbutanoate. (R)-2,3-Dihydroxy-3-methylbutanoate + NADP+ <=> (S)-2-Acetolactate + NADPH + H+ (R04439, EC 1.1.1.86). Catalysed by ketol-acid reductoisomerase: ilvC.
4) (R)-2,3-Dihydroxy-3-methylbutanoate => 3-Methyl-2-oxobutanoic acid. (R)-2,3-Dihydroxy-3-methylbutanoate <=> 3-Methyl-2-oxobutanoic acid + H2O (R04441, EC 4.2.1.9). Catalysed by dihydroxy-acid dehydratase: ilvD (KFB96_00840).
5) 3-Methyl-2-oxobutanoic acid <=> L-Valine. L-Valine + 2-Oxoglutarate <=> 3-Methyl-2-oxobutanoic acid + L-Glutamate (R01214, EC 2.6.1.42). Catalysed by branched-chain amino acid aminotransferase: KFB96_18645.
6) New starting compound: 2-Oxobutanoate => (S)-2-Aceto-2-hydroxybutanoate. Pyruvate + 2-Oxobutanoate <=> (S)-2-Aceto-2-hydroxybutanoate + CO2 (R08648, EC 2.2.1.6). Catalysed by acetolactate synthase I/II/III large subunit: KFB96_00720, ilvB; acetolactate synthase I/III small subunit: ilvN.
7) (S)-2-Aceto-2-hydroxybutanoate <=> (R)-3-Hydroxy-3-methyl-2-oxopentanoate (R05069, EC 1.1.1.86). Catalysed by ketol-acid reductoisomerase: ilvC.
8) (R)-3-Hydroxy-3-methyl-2-oxopentanoate => (R)-2,3-Dihydroxy-3-methylpentanoate. (R)-2,3-Dihydroxy-3-methylpentanoate + NADP+ <=> (R)-3-Hydroxy-3-methyl-2-oxopentanoate + NADPH + H+ (R05068, EC 1.1.1.86). Catalysed by ketol-acid reductoisomerase: ilvC.
9) (R)-2,3-Dihydroxy-3-methylpentanoate => (S)-3-Methyl-2-oxopentanoic acid. (R)-2,3-Dihydroxy-3-methylpentanoate <=> (S)-3-Methyl-2-oxopentanoic acid + H2O (R05070, EC 4.2.1.9). Catalysed by dihydroxy-acid dehydratase: ilvD.
10) (S)-3-Methyl-2-oxopentanoic acid <=> L-Isoleucine. L-Isoleucine + 2-Oxoglutarate <=> (S)-3-Methyl-2-oxopentanoic acid + L-Glutamate (R02199, EC 2.6.1.42). Catalysed by branched-chain amino acid aminotransferase: KFB96_18645.

Ornithine biosynthesis, glutamate => ornithine (module M00028, complete in this genome)
1) L-Glutamate => N-Acetyl-L-glutamate. Acetyl-CoA + L-Glutamate <=> CoA + N-Acetyl-L-glutamate (R00259, EC 2.3.1.1). Catalysed by glutamate N-acetyltransferase / amino-acid N-acetyltransferase: argJ (KFB96_13645); amino-acid N-acetyltransferase: argA (KFB96_12710).
2) N-Acetyl-L-glutamate => N-Acetyl-L-glutamate 5-phosphate. ATP + N-Acetyl-L-glutamate <=> ADP + N-Acetyl-L-glutamate 5-phosphate (R02649, EC 2.7.2.8). Catalysed by acetylglutamate kinase: argB (KFB96_17925).
3) N-Acetyl-L-glutamate 5-phosphate => N-Acetyl-L-glutamate 5-semialdehyde. N-Acetyl-L-glutamate 5-semialdehyde + Orthophosphate + NADP+ <=> N-Acetyl-L-glutamate 5-phosphate + NADPH + H+ (R03443, EC 1.2.1.38). Catalysed by N-acetyl-gamma-glutamyl-phosphate reductase: KFB96_20030.
4) N-Acetyl-L-glutamate 5-semialdehyde => N-Acetylornithine. N-Acetylornithine + 2-Oxoglutarate <=> N-Acetyl-L-glutamate 5-semialdehyde + L-Glutamate (R02283, EC 2.6.1.11). Catalysed by acetylornithine/N-succinyldiaminopimelate aminotransferase: KFB96_15105.
5) N-Acetylornithine => L-Ornithine. N-Acetylornithine + H2O <=> Acetate + L-Ornithine (R00669, EC 3.5.1.16). Catalysed by acetylornithine deacetylase: argE (KFB96_14325). Alternatively: N-Acetylornithine + L-Glutamate <=> L-Ornithine + N-Acetyl-L-glutamate (R02282, EC 2.3.1.35). Catalysed by glutamate N-acetyltransferase / amino-acid N-acetyltransferase: argJ.

Isoleucine biosynthesis, pyruvate => 2-oxobutanoate (module M00535, complete in this genome)
1) Pyruvate => (R)-2-Methylmalate. Acetyl-CoA + Pyruvate + H2O <=> (R)-2-Methylmalate + CoA (R07399, EC 2.3.3.21). Catalysed by (R)-citramalate synthase: KFB96_11970.
2) (R)-2-Methylmalate => 2-Methylmaleate. (R)-2-Methylmalate <=> 2-Methylmaleate + H2O (R03896, EC 4.2.1.35). Catalysed by 3-isopropylmalate/(R)-2-methylmalate dehydratase large subunit: leuC (KFB96_00325); 3-isopropylmalate/(R)-2-methylmalate dehydratase small subunit: leuD (KFB96_00330).
3) 2-Methylmaleate => D-erythro-3-Methylmalate. 2-Methylmaleate + H2O <=> D-erythro-3-Methylmalate (R03898, EC 4.2.1.35). Catalysed by 3-isopropylmalate/(R)-2-methylmalate dehydratase large subunit: leuC; 3-isopropylmalate/(R)-2-methylmalate dehydratase small subunit: leuD.
4) D-erythro-3-Methylmalate => 2-Oxobutanoate. 2-Oxobutanoate + CO2 + NADH + H+ <=> D-erythro-3-Methylmalate + NAD+ (R00994, EC 1.1.1.85). Catalysed by 3-isopropylmalate dehydrogenase: leuB (KFB96_00335).

Leucine biosynthesis, 2-oxoisovalerate => 2-oxoisocaproate (module M00432, complete in this genome)
1) 3-Methyl-2-oxobutanoic acid + Acetyl-CoA => alpha-Isopropylmalate. alpha-Isopropylmalate + CoA <=> Acetyl-CoA + 3-Methyl-2-oxobutanoic acid + H2O (R01213, EC 2.3.3.13). Catalysed by 2-isopropylmalate synthase: leuA (KFB96_08800), KFB96_13825.
2) alpha-Isopropylmalate => (2R,3S)-3-Isopropylmalate. alpha-Isopropylmalate <=> 2-Isopropylmaleate + H2O (R03968, EC 4.2.1.33). Catalysed by 3-isopropylmalate/(R)-2-methylmalate dehydratase large subunit: leuC; 3-isopropylmalate/(R)-2-methylmalate dehydratase small subunit: leuD. Then: (2R,3S)-3-Isopropylmalate <=> 2-Isopropylmaleate + H2O (R04001, EC 4.2.1.33). Catalysed by 3-isopropylmalate/(R)-2-methylmalate dehydratase large subunit: leuC; 3-isopropylmalate/(R)-2-methylmalate dehydratase small subunit: leuD.
3) (2R,3S)-3-Isopropylmalate => 4-Methyl-2-oxopentanoate. (2R,3S)-3-Isopropylmalate + NAD+ <=> (2S)-2-Isopropyl-3-oxosuccinate + NADH + H+ (R04426, EC 1.1.1.85). Catalysed by 3-isopropylmalate dehydrogenase: leuB. Then: 4-Methyl-2-oxopentanoate + CO2 <=> (2S)-2-Isopropyl-3-oxosuccinate (R01652). Non-enzymatic.

Pyruvate oxidation, pyruvate => acetyl-CoA (module M00307, complete in this genome)
1) Pyruvate + Thiamin diphosphate => 2-(alpha-Hydroxyethyl)thiamine diphosphate. Pyruvate + Thiamin diphosphate <=> 2-(alpha-Hydroxyethyl)thiamine diphosphate + CO2 (R00014, EC 2.2.1.6). Catalysed by acetolactate synthase I/II/III large subunit: KFB96_00720, ilvB; acetolactate synthase I/III small subunit: ilvN.
2) 2-(alpha-Hydroxyethyl)thiamine diphosphate + Enzyme N6-(lipoyl)lysine => [Dihydrolipoyllysine-residue acetyltransferase] S-acetyldihydrolipoyllysine + Thiamin diphosphate. Reaction R03270. No gene is listed for this step.
3) [Dihydrolipoyllysine-residue acetyltransferase] S-acetyldihydrolipoyllysine => Acetyl-CoA + Enzyme N6-(dihydrolipoyl)lysine. Acetyl-CoA + Enzyme N6-(dihydrolipoyl)lysine <=> CoA + [Dihydrolipoyllysine-residue acetyltransferase] S-acetyldihydrolipoyllysine (R02569, EC 2.3.1.12). Catalysed by pyruvate dehydrogenase E2 component (dihydrolipoyllysine-residue acetyltransferase): aceF (KFB96_00930).
- Alternative to steps 1-3: Pyruvate => Acetyl-CoA. Pyruvate + CoA + NAD+ <=> Acetyl-CoA + CO2 + NADH + H+ (R00209, EC 1.2.1.104). Catalysed by dihydrolipoyl dehydrogenase: lpdA (KFB96_00925); pyruvate dehydrogenase E2 component (dihydrolipoyllysine-residue acetyltransferase): aceF. Alternatively: 2 Reduced ferredoxin + Acetyl-CoA + CO2 + 2 H+ <=> 2 Oxidized ferredoxin + Pyruvate + CoA (R01196, EC 1.2.7.1, 1.2.7.11). Catalysed by 2-oxoglutarate/2-oxoacid ferredoxin oxidoreductase subunit alpha: KFB96_21880; 2-oxoglutarate/2-oxoacid ferredoxin oxidoreductase subunit beta: KFB96_21885; pyruvate-ferredoxin/flavodoxin oxidoreductase: KFB96_02485, nifJ (KFB96_04605). Alternatively: Pyruvate + CoA + Oxidized flavodoxin <=> Acetyl-CoA + CO2 + Reduced flavodoxin (R10866, EC 1.2.8.1). Catalysed by pyruvate-ferredoxin/flavodoxin oxidoreductase: KFB96_02485, nifJ.
4) Enzyme N6-(dihydrolipoyl)lysine => Enzyme N6-(lipoyl)lysine. Enzyme N6-(dihydrolipoyl)lysine + NAD+ <=> Enzyme N6-(lipoyl)lysine + NADH + H+ (R07618, EC 1.8.1.4). Catalysed by dihydrolipoyl dehydrogenase: lpdA.

Citrate cycle, first carbon oxidation, oxaloacetate => 2-oxoglutarate (module M00010, partly present)
1) Oxaloacetate + Acetyl-CoA => Citrate. Citrate + CoA <=> Acetyl-CoA + H2O + Oxaloacetate (R00351, EC 2.3.3.1, 2.3.3.5). Catalysed by citrate synthase: KFB96_11515, KFB96_16640; 2-methylcitrate synthase: prpC (KFB96_19975).
2) Citrate => Isocitrate. Reaction R01325 then R01900 or R01324. No gene is listed for this step.
3) Isocitrate => 2-Oxoglutarate. Isocitrate + NADP+ <=> Oxalosuccinate + NADPH + H+ (R01899, EC 1.1.1.42). Catalysed by isocitrate dehydrogenase: icd (KFB96_11480). Then: Oxalosuccinate <=> 2-Oxoglutarate + CO2 (R00268, EC 1.1.1.42). Catalysed by isocitrate dehydrogenase: icd. Alternatively: Isocitrate + NADP+ <=> 2-Oxoglutarate + CO2 + NADPH + H+ (R00267, EC 1.1.1.42). Catalysed by isocitrate dehydrogenase: icd.

Further reactions
- L-Aspartate => 4-Phospho-L-aspartate. ATP + L-Aspartate <=> ADP + 4-Phospho-L-aspartate (R00480, EC 2.7.2.4). Catalysed by aspartate kinase: KFB96_04085.
- 4-Phospho-L-aspartate => L-Aspartate 4-semialdehyde. L-Aspartate 4-semialdehyde + Orthophosphate + NADP+ <=> 4-Phospho-L-aspartate + NADPH + H+ (R02291, EC 1.2.1.11). Catalysed by aspartate-semialdehyde dehydrogenase: asd (KFB96_00340).
- Links 2-Oxoglutarate + L-Phenylalanine and L-Glutamate + Phenylpyruvate. L-Phenylalanine + 2-Oxoglutarate <=> Phenylpyruvate + L-Glutamate (R00694, EC 2.6.1.1). Catalysed by aspartate aminotransferase: KFB96_14850.
- Links 2-Oxoglutarate + L-Tyrosine and L-Glutamate + 3-(4-Hydroxyphenyl)pyruvate. L-Tyrosine + 2-Oxoglutarate <=> 3-(4-Hydroxyphenyl)pyruvate + L-Glutamate (R00734, EC 2.6.1.1). Catalysed by aspartate aminotransferase: KFB96_14850.
- 2-Oxoglutarate => Succinyl-CoA. 2 Reduced ferredoxin + Succinyl-CoA + CO2 + 2 H+ <=> 2 Oxidized ferredoxin + 2-Oxoglutarate + CoA (R01197, EC 1.2.7.11, 1.2.7.3). Catalysed by 2-oxoglutarate/2-oxoacid ferredoxin oxidoreductase subunit alpha: KFB96_21880; 2-oxoglutarate/2-oxoacid ferredoxin oxidoreductase subunit beta: KFB96_21885.
- 2-Oxoglutarate => Succinyl-CoA. 2-Oxoglutarate + CoA + NAD+ <=> Succinyl-CoA + CO2 + NADH + H+ (R08549, EC 1.2.1.105). Catalysed by 2-oxoglutarate dehydrogenase E1 component: KFB96_23780; dihydrolipoyl dehydrogenase: lpdA; 2-oxoglutarate dehydrogenase E2 component (dihydrolipoamide succinyltransferase): odhB (KFB96_23775).
- 2-Oxoadipate => Glutaryl-CoA. 2-Oxoadipate + CoA + NAD+ <=> Glutaryl-CoA + CO2 + NADH + H+ (R01933, EC 1.2.1.-). Catalysed by dihydrolipoyl dehydrogenase: lpdA; 2-oxoglutarate dehydrogenase E2 component (dihydrolipoamide succinyltransferase): odhB.
- (S)-2-Acetolactate => (R)-Acetoin. (S)-2-Acetolactate <=> (R)-Acetoin + CO2 (R02948, EC 4.1.1.5). Catalysed by acetolactate decarboxylase: budA (KFB96_22220).
- 3-Methyl-2-oxobutanoic acid => 2-Methylpropanoyl-CoA. 3-Methyl-2-oxobutanoic acid + CoA + NAD+ <=> 2-Methylpropanoyl-CoA + CO2 + NADH + H+ (R01210, EC 1.2.1.25). Catalysed by dihydrolipoyl dehydrogenase: lpdA.
- 2-Oxobutanoate <=> (S)-2-Aminobutanoate. (S)-2-Aminobutanoate + 2-Oxoglutarate <=> 2-Oxobutanoate + L-Glutamate (R10991, EC 2.6.1.42). Catalysed by branched-chain amino acid aminotransferase: KFB96_18645.
- (S)-3-Methyl-2-oxopentanoic acid => (S)-2-Methylbutanoyl-CoA. (S)-3-Methyl-2-oxopentanoic acid + CoA + NAD+ <=> (S)-2-Methylbutanoyl-CoA + CO2 + NADH + H+ (R03171, EC 1.2.1.25). Catalysed by dihydrolipoyl dehydrogenase: lpdA.
- Oxaloacetate <=> L-Aspartate. L-Aspartate + 2-Oxoglutarate <=> Oxaloacetate + L-Glutamate (R00355, EC 2.6.1.1). Catalysed by aspartate aminotransferase: KFB96_14850.
- alpha-Isopropylmalate => (2R,3S)-3-Isopropylmalate. (2R,3S)-3-Isopropylmalate <=> alpha-Isopropylmalate (R10170, EC 4.2.1.33). Catalysed by 3-isopropylmalate/(R)-2-methylmalate dehydratase large subunit: leuC; 3-isopropylmalate/(R)-2-methylmalate dehydratase small subunit: leuD.
- (2R,3S)-3-Isopropylmalate => 4-Methyl-2-oxopentanoate. (2R,3S)-3-Isopropylmalate + NAD+ <=> 4-Methyl-2-oxopentanoate + CO2 + NADH + H+ (R10052, EC 1.1.1.85). Catalysed by 3-isopropylmalate dehydrogenase: leuB.
- 4-Methyl-2-oxopentanoate <=> L-Leucine. L-Leucine + 2-Oxoglutarate <=> 4-Methyl-2-oxopentanoate + L-Glutamate (R01090, EC 2.6.1.42). Catalysed by branched-chain amino acid aminotransferase: KFB96_18645.
- 4-Methyl-2-oxopentanoate => 3-Methylbutanoyl-CoA. 4-Methyl-2-oxopentanoate + CoA + NAD+ <=> 3-Methylbutanoyl-CoA + CO2 + NADH + H+ (R01651, EC 1.2.1.25). Catalysed by dihydrolipoyl dehydrogenase: lpdA.
- 2-(2'-Methylthio)ethylmalic acid <=> 3-(2'-Methylthio)ethylmalic acid (R08620, EC 4.2.1.170). Catalysed by 3-isopropylmalate/(R)-2-methylmalate dehydratase large subunit: leuC.
- Links 2-Oxo-5-methylthiopentanoic acid and Homomethionine. 2-Oxo-5-methylthiopentanoic acid + L-Amino acid <=> Homomethionine + 2-Oxo acid (R08622, EC 2.6.1.-). Catalysed by branched-chain amino acid aminotransferase: KFB96_18645.
- 2-(3'-Methylthio)propylmalic acid <=> 3-(3'-Methylthio)propylmalic acid (R08624, EC 4.2.1.170). Catalysed by 3-isopropylmalate/(R)-2-methylmalate dehydratase large subunit: leuC.
- Links 2-Oxo-6-methylthiohexanoic acid and Dihomomethionine. 2-Oxo-6-methylthiohexanoic acid + L-Amino acid <=> Dihomomethionine + 2-Oxo acid (R08626, EC 2.6.1.-). Catalysed by branched-chain amino acid aminotransferase: KFB96_18645.
- 2-(4'-Methylthio)butylmalic acid <=> 3-(4'-Methylthio)butylmalic acid (R08628, EC 4.2.1.170). Catalysed by 3-isopropylmalate/(R)-2-methylmalate dehydratase large subunit: leuC.
- 2-(5'-Methylthio)pentylmalic acid <=> 3-(5'-Methylthio)pentylmalic acid (R08634, EC 4.2.1.170). Catalysed by 3-isopropylmalate/(R)-2-methylmalate dehydratase large subunit: leuC.
- 2-(6'-Methylthio)hexylmalic acid <=> 3-(6'-Methylthio)hexylmalic acid (R08641, EC 4.2.1.170). Catalysed by 3-isopropylmalate/(R)-2-methylmalate dehydratase large subunit: leuC.
- 2-(7'-Methylthio)heptylmalic acid <=> 3-(7'-Methylthio)heptylmalic acid (R08645, EC 4.2.1.170). Catalysed by 3-isopropylmalate/(R)-2-methylmalate dehydratase large subunit: leuC.

Modules complete in this genome
- Valine/isoleucine biosynthesis, pyruvate => valine / 2-oxobutanoate => isoleucine (M00019)
- Ornithine biosynthesis, glutamate => ornithine (M00028)
- Citrate cycle, second carbon oxidation, 2-oxoglutarate => oxaloacetate (M00011)
- Isoleucine biosynthesis, pyruvate => 2-oxobutanoate (M00535)
- Leucine biosynthesis, 2-oxoisovalerate => 2-oxoisocaproate (M00432)
- Pyruvate oxidation, pyruvate => acetyl-CoA (M00307)
